AGORA2 Enterococcus faecalis UAA769: genome-scale metabolic model of Enterococcus faecalis UAA769 (version 2.01)
AGORA2 reconstructs the metabolism of human-associated microbes: drafts from KBase/ModelSEED refined with the DEMETER pipeline (Heinken et al. 2023, PMID 36658342).

The model has 1238 reactions, 1063 metabolites and 777 genes. Metabolites by compartment: cytosol 897, extracellular space 166.

Subsystems (reactions, genes):
- Exchange/demand reaction: 181, 120
- Transport, extracellular: 174, 177
- Glycerophospholipid metabolism: 156, 26
- Fatty acid synthesis: 109, 6
- Nucleotide interconversion: 69, 34
- Cell wall biosynthesis: 64, 27
- Glycolysis/gluconeogenesis: 30, 36
- Ubiquinone and other terpenoid-quinone biosynthesis: 24, 8
- Folate metabolism: 22, 15
- Pyrimidine synthesis: 22, 16
- Pentose phosphate pathway: 22, 18
- Pyruvate metabolism: 20, 24
- Peptide metabolism: 18, 2
- Valine, leucine, and isoleucine metabolism: 16, 8
- Pyrimidine catabolism: 16, 12
- Arginine and proline metabolism: 15, 19
- Methionine and cysteine metabolism: 12, 17
- Terpenoid backbone biosynthesis: 12, 5
- Purine catabolism: 11, 11
- Vitamin B12 metabolism: 11, 1
- Purine synthesis: 11, 12
- Glycine, serine, alanine, and threonine metabolism: 11, 9
- Reactions with no subsystem: 11, 10
- Phenylalanine metabolism: 11, 14
- NAD metabolism: 11, 9
- Aminosugar metabolism: 10, 12
- Starch and sucrose metabolism: 10, 11
- Inositol phosphate metabolism: 9, 6
- CoA synthesis: 9, 10
- Thiamine metabolism: 9, 10
- Galactose metabolism: 8, 13
- Lysine metabolism: 7, 7
- Glutamate metabolism: 7, 8
- Heme synthesis: 7, 2
- Fructose and mannose metabolism: 7, 5
- Alanine and aspartate metabolism: 6, 7
- Drug metabolism: 6, 7
- Vitamin B2 metabolism: 6, 6
- Tyrosine metabolism: 5, 7
- Pentose and glucuronate interconversions: 5, 7
- Squalene and cholesterol synthesis: 5, 5
- Propanoate metabolism: 4, 4
- Nucleotide salvage pathway: 4, 6
- Glutathione metabolism: 4, 4
- Citric acid cycle: 4, 6
- Cholesterol metabolism: 4, 5
- Urea cycle: 4, 2
- Vitamin B6 metabolism: 3, 4
- Fatty acid oxidation: 3, 5
- Butanoate metabolism: 3, 2
- Plant polysaccharide degradation: 3, 0
- Glyoxylate and dicarboxylate metabolism: 3, 2
- ROS detoxification: 3, 3
- Nucleotide sugar metabolism: 2, 2
- tRNA Charging: 2, 1
- Selenoamino acid metabolism: 2, 2
- Unassigned: 2, 6
- Benzoate degradation: 1, 1
- Aminobenzoate degradation: 1, 1
- Ascorbate and aldarate metabolism: 1, 1
- Biotin metabolism: 1, 3
- Heparan sulfate degradation: 1, 1
- Tetrahydrobiopterin metabolism: 1, 1
- Miscellaneous: 1, 0
- Biosynthesis of siderophore group nonribosomal peptides: 1, 1
- Oxidative phosphorylation: 1, 1
- Lipoate metabolism: 1, 2
- Lipopolysaccharide biosynthesis: 1, 1
- Others: 1, 1
- Sulfur metabolism: 1, 2